One subsystem of Path2Models BMID000000142704, a genome-scale metabolic model of Streptococcus suis (strain GZ1): 17 reactions and 23 genes.
The model assigns no subsystems; reactions are grouped by the KEGG pathway of their KEGG reaction, so a group may be only a fragment of its pathway. Arrows are two-way because the pipeline did not curate directions.

- D-fructofuranose 1,6-bisphosphate(4-) ⇌ D-glyceraldehyde 3-phosphate + glycerone phosphate in the intracellular. D-fructose-1,6-bisphosphate D-glyceraldehyde-3-phosphate-lyase (glycerone-phosphate-forming) (EC 4.1.2.13), encoded by SSGZ1_0309.
- H(+) + ADP + glycerone phosphate ⇌ ATP + glycerone in the intracellular. ATP:glycerone phosphotransferase (EC 2.7.1.29), encoded by SSGZ1_1769 or SSGZ1_1771 or SSGZ1_1772.
- H(+) + D-fructofuranose 1,6-bisphosphate(4-) + ADP ⇌ ATP + beta-D-fructofuranose 6-phosphate(2-) in the intracellular. ATP:D-fructose-6-phosphate 1-phosphotransferase (EC 2.7.1.11), encoded by SSGZ1_0534.
- H2O + D-fructofuranose 1,6-bisphosphate(4-) ⇌ beta-D-fructofuranose 6-phosphate(2-) + phosphate in the intracellular. D-Fructose-1,6-bisphosphate 1-phosphohydrolase (EC 3.1.3.11), encoded by SSGZ1_0534.
- 2-oxoglutarate + O-phospho-L-serine ⇌ 3-phospho-hydroxypyruvate + L-glutamate in the intracellular. 3-Phosphoserine:2-oxoglutarate aminotransferase (EC 2.6.1.52), encoded by SSGZ1_0655.
- H(+) + NADH(2-) + 3-phospho-hydroxypyruvate ⇌ 3-phospho-D-glycerate + NAD(+) in the intracellular. 3-Phospho-D-glycerate:NAD+ 2-oxidoreductase (EC 1.1.1.95), encoded by SSGZ1_0657.
- 3-phospho-D-glycerate ⇌ 2-phospho-D-glycerate in the intracellular. 2-Phospho-D-glycerate 2,3-phosphomutase (EC 5.4.2.1, 5.4.2.4), encoded by SSGZ1_0273 or SSGZ1_0510 or SSGZ1_1471.
- H2O + phosphoenolpyruvate ⇌ 2-phospho-D-glycerate in the intracellular. 2-phospho-D-glycerate hydro-lyase (phosphoenolpyruvate-forming) (EC 4.2.1.11), encoded by SSGZ1_1335.
- H2O + O-phospho-L-serine ⇌ L-serine + phosphate in the intracellular. O-phospho-L-serine phosphohydrolase (EC 3.1.3.2, 3.1.3.26, 3.1.3.3, 3.1.3.8), encoded by SSGZ1_1343.
- (6R)-5,10-methylenetetrahydrofolate + H2O + glycine ⇌ L-serine + (6S)-5,6,7,8-tetrahydrofolate in the intracellular. 5,10-Methylenetetrahydrofolate:glycine hydroxymethyltransferase (EC 2.1.2.1), encoded by SSGZ1_0831.
- H2O + glycine + 5,10-methylenetetrahydromethanopterin(3-) ⇌ L-serine + 5,6,7,8-tetrahydromethanopterin(3-) in the intracellular. 5,10-methylenetetrahydromethanopterin:glycine hydroxymethyltransferase (EC 2.1.2.-, 2.1.2.1), encoded by SSGZ1_0831.
- L-serine + glyoxylate ⇌ glycine + 3-hydroxypyruvate in the intracellular. L-Serine:glyoxylate aminotransferase (EC 2.6.1.45), encoded by SSGZ1_0831.
- CoA + acetyl phosphate(2-) ⇌ acetyl-CoA(4-) + phosphate in the intracellular. acetyl-CoA:phosphate acetyltransferase (EC 2.3.1.8), encoded by SSGZ1_0934.
- H(+) + CO(2) + reduced ferredoxin + acetyl-CoA(4-) ⇌ CoA + oxidized ferredoxin + pyruvate in the intracellular. pyruvate:ferredoxin 2-oxidoreductase (CoA-acetylating) (EC 1.2.7.-, 1.2.7.1), encoded by SSGZ1_0187 or SSGZ1_0703 or SSGZ1_1655 or SSGZ1_1656 or SSGZ1_1657 or SSGZ1_1658.
- H2O + pyruvate + ATP ⇌ 2 H(+) + AMP + phosphoenolpyruvate + phosphate in the intracellular. ATP:pyruvate,water phosphotransferase (EC 2.7.9.2), encoded by SSGZ1_0535.
- H(+) + oxaloacetate + phosphate ⇌ CO(2) + H2O + phosphoenolpyruvate in the intracellular. phosphate:oxaloacetate carboxy-lyase (adding phosphate;phosphoenolpyruvate-forming) (EC 4.1.1.31), encoded by SSGZ1_0518.
- acetyl phosphate(2-) + ADP ⇌ acetate + ATP in the intracellular. ATP:acetate phosphotransferase (EC 2.7.2.1, 2.7.2.15), encoded by SSGZ1_0128.

Genes: SSGZ1_0309, SSGZ1_1335, SSGZ1_0273, SSGZ1_0510, SSGZ1_1471, SSGZ1_0534, SSGZ1_0657, SSGZ1_0655, SSGZ1_1343, SSGZ1_0831, SSGZ1_0934, SSGZ1_0128, SSGZ1_1769, SSGZ1_1771, SSGZ1_1772, SSGZ1_0518, SSGZ1_0187, SSGZ1_0703, SSGZ1_1655, SSGZ1_1656, SSGZ1_1657, SSGZ1_1658, SSGZ1_0535

Subsystem: Methane metabolism